One subsystem of model_spneumoniaeR6 (BioSystemsUM/BioISO), a genome-scale metabolic model of an organism or community that the file does not name: 38 reactions and 8 genes.

- (R)-3-Hydroxydodecanoyl-[acp] ⇌ H2O + trans-Dodec-2-enoyl-[acp] in the cytoplasmic. (R)-3-Hydroxydodecanoyl-[acp]<=>trans-Dodec-2-enoyl-[acp]+H2O (EC 2.3.1.85, 2.3.1.86, 4.2.1.59), encoded by fabZ.
- Dodecanoyl-[acyl-carrier protein] + NAD+ ⇌ NADH + H+ + trans-Dodec-2-enoyl-[acp] in the cytoplasmic. Dodecanoyl-[acyl-carrierprotein]+NAD+<=>trans-Dodec-2-enoyl-[acp]+NADH+H+ (EC 1.3.1.9, 2.3.1.86), encoded by fabK.
- (3R)-3-Hydroxyoctanoyl-[acyl-carrier protein] + NADP+ ⇌ 3-Oxooctanoyl-[acp] + H+ + NADPH in the cytoplasmic. (3R)-3-Hydroxyoctanoyl-[acyl-carrierprotein]+NADP+<=>3-Oxooctanoyl-[acp]+NADPH+H+ (EC 1.1.1.100, 2.3.1.85, 2.3.1.86), encoded by fabG or fabG or spr0710.
- (3R)-3-Hydroxypalmitoyl-[acyl-carrier protein] + NADP+ ⇌ 3-Oxohexadecanoyl-[acp] + H+ + NADPH in the cytoplasmic. (3R)-3-Hydroxypalmitoyl-[acyl-carrierprotein]+NADP+<=>3-Oxohexadecanoyl-[acp]+NADPH+H+ (EC 1.1.1.100, 2.3.1.85, 2.3.1.86), encoded by fabG or spr0710 or fabG.
- NADP+ + (R)-3-Hydroxyhexanoyl-[acp] ⇌ 3-Oxohexanoyl-[acp] + H+ + NADPH in the cytoplasmic. (R)-3-Hydroxyhexanoyl-[acp]+NADP+<=>3-Oxohexanoyl-[acp]+NADPH+H+ (EC 1.1.1.100, 2.3.1.85, 2.3.1.86), encoded by spr0710 or fabG or fabG.
- Tetradecanoyl-[acp] + NAD+ ⇌ NADH + H+ + trans-Tetradec-2-enoyl-[acp] in the cytoplasmic. Tetradecanoyl-[acp]+NAD+<=>trans-Tetradec-2-enoyl-[acp]+NADH+H+ (EC 1.3.1.9, 2.3.1.86), encoded by fabK.
- (3R)-3-Hydroxytetradecanoyl-[acyl-carrier protein] ⇌ H2O + trans-Tetradec-2-enoyl-[acp] in the cytoplasmic. (3R)-3-Hydroxytetradecanoyl-[acyl-carrierprotein]<=>trans-Tetradec-2-enoyl-[acp]+H2O (EC 2.3.1.85, 2.3.1.86, 4.2.1.59), encoded by fabZ.
- Hexadecanoyl-[acp] + NAD+ ⇌ NADH + H+ + trans-Hexadec-2-enoyl-[acp] in the cytoplasmic. Hexadecanoyl-[acp]+NAD+<=>trans-Hexadec-2-enoyl-[acp]+NADH+H+ (EC 1.3.1.9, 2.3.1.86), encoded by fabK.
- (3R)-3-Hydroxypalmitoyl-[acyl-carrier protein] ⇌ H2O + trans-Hexadec-2-enoyl-[acp] in the cytoplasmic. (3R)-3-Hydroxypalmitoyl-[acyl-carrierprotein]<=>trans-Hexadec-2-enoyl-[acp]+H2O (EC 2.3.1.85, 2.3.1.86, 4.2.1.59), encoded by fabZ.
- Decanoyl-[acp] + NAD+ ⇌ NADH + H+ + trans-Dec-2-enoyl-[acp] in the cytoplasmic. Decanoyl-[acp]+NAD+<=>trans-Dec-2-enoyl-[acp]+NADH+H+ (EC 1.3.1.9, 2.3.1.86), encoded by fabK.
- (3R)-3-Hydroxydecanoyl-[acyl-carrier protein] ⇌ H2O + trans-Dec-2-enoyl-[acp] in the cytoplasmic. (3R)-3-Hydroxydecanoyl-[acyl-carrierprotein]<=>trans-Dec-2-enoyl-[acp]+H2O (EC 2.3.1.85, 2.3.1.86, 4.2.1.59), encoded by fabZ.
- (3R)-3-Hydroxyoctanoyl-[acyl-carrier protein] ⇌ H2O + trans-Oct-2-enoyl-[acp] in the cytoplasmic. (3R)-3-Hydroxyoctanoyl-[acyl-carrierprotein]<=>trans-Oct-2-enoyl-[acp]+H2O (EC 2.3.1.85, 2.3.1.86, 4.2.1.59), encoded by fabZ.
- Octanoyl-[acp] + NAD+ ⇌ NADH + H+ + trans-Oct-2-enoyl-[acp] in the cytoplasmic. Octanoyl-[acp]+NAD+<=>trans-Oct-2-enoyl-[acp]+NADH+H+ (EC 1.3.1.9, 2.3.1.86), encoded by fabK.
- Butyryl-[acp] + NAD+ ⇌ NADH + H+ + But-2-enoyl-[acyl-carrier protein] in the cytoplasmic. Butyryl-[acp]+NAD+<=>But-2-enoyl-[acyl-carrierprotein]+NADH+H+ (EC 1.3.1.9, 2.3.1.86), encoded by fabK.
- (3R)-3-Hydroxybutanoyl-[acyl-carrier protein] ⇌ H2O + But-2-enoyl-[acyl-carrier protein] in the cytoplasmic. (3R)-3-Hydroxybutanoyl-[acyl-carrierprotein]<=>But-2-enoyl-[acyl-carrierprotein]+H2O (EC 4.2.1.59), encoded by fabZ.
- NADP+ + (3R)-3-Hydroxydecanoyl-[acyl-carrier protein] ⇌ H+ + NADPH + 3-Oxodecanoyl-[acp] in the cytoplasmic. (3R)-3-Hydroxydecanoyl-[acyl-carrierprotein]+NADP+<=>3-Oxodecanoyl-[acp]+NADPH+H+ (EC 1.1.1.100, 2.3.1.85, 2.3.1.86), encoded by spr0710 or fabG or fabG.
- NADP+ + (R)-3-Hydroxydodecanoyl-[acp] ⇌ H+ + 3-Oxododecanoyl-[acp] + NADPH in the cytoplasmic. (R)-3-Hydroxydodecanoyl-[acp]+NADP+<=>3-Oxododecanoyl-[acp]+NADPH+H+ (EC 1.1.1.100, 2.3.1.85, 2.3.1.86), encoded by fabG or spr0710 or fabG.
- Hexanoyl-[acp] + NAD+ ⇌ NADH + H+ + trans-Hex-2-enoyl-[acp] in the cytoplasmic. Hexanoyl-[acp]+NAD+<=>trans-Hex-2-enoyl-[acp]+NADH+H+ (EC 1.3.1.9, 2.3.1.86), encoded by fabK.
- (R)-3-Hydroxyhexanoyl-[acp] ⇌ H2O + trans-Hex-2-enoyl-[acp] in the cytoplasmic. (R)-3-Hydroxyhexanoyl-[acp]<=>trans-Hex-2-enoyl-[acp]+H2O (EC 2.3.1.85, 2.3.1.86, 4.2.1.59), encoded by fabZ.
- NADP+ + (3R)-3-Hydroxytetradecanoyl-[acyl-carrier protein] ⇌ H+ + 3-Oxotetradecanoyl-[acp] + NADPH in the cytoplasmic. (3R)-3-Hydroxytetradecanoyl-[acyl-carrierprotein]+NADP+<=>3-Oxotetradecanoyl-[acp]+NADPH+H+ (EC 1.1.1.100, 2.3.1.85, 2.3.1.86), encoded by spr0710 or fabG or fabG.
- NADP+ + (3R)-3-Hydroxybutanoyl-[acyl-carrier protein] ⇌ H+ + Acetoacetyl-[acp] + NADPH in the cytoplasmic. (3R)-3-Hydroxybutanoyl-[acyl-carrierprotein]+NADP+<=>Acetoacetyl-[acp]+NADPH+H+ (EC 1.1.1.100, 2.3.1.85, 2.3.1.86), encoded by fabG.
- H2O + Hexadecanoyl-[acp] → Acyl-carrier protein + Hexadecanoic acid in the cytoplasmic. Hexadecanoyl-[acp]+H2O=>Acyl-carrierprotein+Hexadecanoicacid (EC 2.3.1.85, 3.1.2.14), encoded by spr1265.
- Acetyl-CoA + Acyl-carrier protein → Acetyl-[acyl-carrier protein] + CoA in the cytoplasmic. Acetyl-CoA+Acyl-carrierprotein=>CoA+Acetyl-[acyl-carrierprotein] (EC 2.3.1.180, 2.3.1.85, 2.3.1.86), encoded by fabH.
- Acetyl-[acyl-carrier protein] + Malonyl-[acyl-carrier protein] → Acyl-carrier protein + Acetoacetyl-[acp] + CO2 in the cytoplasmic. Acetyl-[acyl-carrierprotein]+Malonyl-[acyl-carrierprotein]=>Acetoacetyl-[acp]+CO2+Acyl-carrierprotein (EC 2.3.1.179, 2.3.1.180, 2.3.1.41, 2.3.1.85, 2.3.1.86), encoded by fabH.
- Acyl-carrier protein + Malonyl-CoA → CoA + Malonyl-[acyl-carrier protein] in the cytoplasmic. Malonyl-CoA+Acyl-carrierprotein=>CoA+Malonyl-[acyl-carrierprotein] (EC 2.3.1.39, 2.3.1.85, 2.3.1.86), encoded by fabD.
- Malonyl-[acyl-carrier protein] + Decanoyl-[acp] → Acyl-carrier protein + 3-Oxododecanoyl-[acp] + CO2 in the cytoplasmic. Decanoyl-[acp]+Malonyl-[acyl-carrierprotein]=>3-Oxododecanoyl-[acp]+CO2+Acyl-carrierprotein (EC 2.3.1.179, 2.3.1.180, 2.3.1.41, 2.3.1.85, 2.3.1.86), encoded by fabH or fabF.
- Dodecanoyl-[acyl-carrier protein] + Malonyl-[acyl-carrier protein] → 3-Oxotetradecanoyl-[acp] + Acyl-carrier protein + CO2 in the cytoplasmic. Dodecanoyl-[acyl-carrierprotein]+Malonyl-[acyl-carrierprotein]=>3-Oxotetradecanoyl-[acp]+CO2+Acyl-carrierprotein (EC 2.3.1.179, 2.3.1.180, 2.3.1.41, 2.3.1.85, 2.3.1.86), encoded by fabF or fabH.
- Hexanoyl-[acp] + Malonyl-[acyl-carrier protein] → 3-Oxooctanoyl-[acp] + Acyl-carrier protein + CO2 in the cytoplasmic. Hexanoyl-[acp]+Malonyl-[acyl-carrierprotein]=>3-Oxooctanoyl-[acp]+CO2+Acyl-carrierprotein (EC 2.3.1.179, 2.3.1.180, 2.3.1.41, 2.3.1.85, 2.3.1.86), encoded by fabF or fabH.
- Tetradecanoyl-[acp] + Malonyl-[acyl-carrier protein] → 3-Oxohexadecanoyl-[acp] + Acyl-carrier protein + CO2 in the cytoplasmic. Tetradecanoyl-[acp]+Malonyl-[acyl-carrierprotein]=>3-Oxohexadecanoyl-[acp]+CO2+Acyl-carrierprotein (EC 2.3.1.179, 2.3.1.180, 2.3.1.41, 2.3.1.85, 2.3.1.86), encoded by fabH or fabF.
- Octanoyl-[acp] + Malonyl-[acyl-carrier protein] → Acyl-carrier protein + CO2 + 3-Oxodecanoyl-[acp] in the cytoplasmic. Octanoyl-[acp]+Malonyl-[acyl-carrierprotein]=>3-Oxodecanoyl-[acp]+CO2+Acyl-carrierprotein (EC 2.3.1.179, 2.3.1.180, 2.3.1.41, 2.3.1.85, 2.3.1.86), encoded by fabH or fabF.
- Malonyl-[acyl-carrier protein] + Butyryl-[acp] → 3-Oxohexanoyl-[acp] + Acyl-carrier protein + CO2 in the cytoplasmic. Butyryl-[acp]+Malonyl-[acyl-carrierprotein]=>3-Oxohexanoyl-[acp]+CO2+Acyl-carrierprotein (EC 2.3.1.179, 2.3.1.180, 2.3.1.41, 2.3.1.85, 2.3.1.86), encoded by fabH or fabF.
- Hexadecanoyl-[acp] + Malonyl-[acyl-carrier protein] → Acyl-carrier protein + CO2 + 3-Oxostearoyl-[acp] in the cytoplasmic. Hexadecanoyl-[acp]+Malonyl-[acyl-carrierprotein]=>3-Oxostearoyl-[acp]+Acyl-carrierprotein+CO2 (EC 2.3.1.179, 2.3.1.199, 2.3.1.41), encoded by fabF.
- H+ + NADPH + 3-Oxostearoyl-[acp] ⇌ NADP+ + 3-Hydroxyoctadecanoyl-[acp] in the cytoplasmic. 3-Oxostearoyl-[acp]+NADPH+H+<=>3-Hydroxyoctadecanoyl-[acp]+NADP+ (EC 1.1.1.100), encoded by spr0710 or fabG or fabG.
- 3-Hydroxyoctadecanoyl-[acp] ⇌ H2O + (2E)-Octadecenoyl-[acp] in the cytoplasmic. 3-Hydroxyoctadecanoyl-[acp]<=>(2E)-Octadecenoyl-[acp]+H2O (EC 4.2.1.134), no gene assigned.
- NADH + (2E)-Octadecenoyl-[acp] + H+ ⇌ Octadecanoyl-[acyl-carrier protein] + NAD+ in the cytoplasmic. (2E)-Octadecenoyl-[acp]+NADH+H+<=>Octadecanoyl-[acyl-carrierprotein]+NAD+ (EC 1.3.1.93), no gene assigned.
- H2O + Tetradecanoyl-[acp] → Acyl-carrier protein + Tetradecanoic acid in the cytoplasmic. Tetradecanoyl-[acp]+H2O=>Acyl-carrierprotein+Tetradecanoicacid (EC 3.1.2.14), encoded by spr1265.
- H2O + Dodecanoyl-[acyl-carrier protein] → Acyl-carrier protein + Dodecanoic acid in the cytoplasmic. Dodecanoyl-[acyl-carrierprotein]+H2O=>Acyl-carrierprotein+Dodecanoicacid (EC 3.1.2.14, 3.1.2.21), encoded by spr1265.
- H2O + Acyl-[acyl-carrier protein] → Acyl-carrier protein + Fatty acid in the cytoplasmic. 1Acyl-ACP+500H20=>1Fattyacid+500ACP, no gene assigned.

Subsystem: Fatty acid biosynthesis